naiveB_SpecificModel_IMAT (HelikarLab/COMO): Vitamin A metabolism
Organism: Homo sapiens
14 reactions and 8 genes.

1. Retinol Dehydrogenase (All-Trans, NADPH), EC 1.1.1.105
   Nicotinamide Adenine Dinucleotide Phosphate + Retinol => Proton + Nicotinamide Adenine Dinucleotide Phosphate - Reduced + Retinal  (cytosol)
   Genes: RDH10 or RDH13 or RDH12 or RDH11 or SDR16C5 or RDH14 or RDH8
   Evidence: PMID 12226107, 12372410, 12407145, 1503811, 15258582, 15322982

2. Retinal Isomerase (11-Cis), EC 5.2.1.3
   Retinal <=> 11-Cis-Retinal  (cytosol)
   Evidence: PMID 1503811

3. Retinol Dehydrogenase (11-Cis, NADH), EC 1.1.1.105
   Nicotinamide Adenine Dinucleotide + 11-Cis-Retinol <=> Proton + Nicotinamide Adenine Dinucleotide - Reduced + 11-Cis-Retinal  (cytosol)
   Genes: RDH5
   Evidence: PMID 12226107, 1503811, 7836368

4. Retinal Isomerase (9-Cis), EC 5.2.1.3
   Retinal <=> All-Trans-Retinal  (cytosol)
   Evidence: PMID 1503811

5. Retinol Isomerase (11-Cis), EC 5.2.1.7
   Retinol <=> 11-Cis-Retinol  (cytosol)
   Evidence: PMID 1503811

6. Retinol Dehydrogenase (11-Cis, NADPH), EC 1.1.1.105
   Nicotinamide Adenine Dinucleotide Phosphate + 11-Cis-Retinol => Proton + Nicotinamide Adenine Dinucleotide Phosphate - Reduced + 11-Cis-Retinal  (cytosol)
   Genes: RDH13 or RDH12 or RDH11 or RDH14 or SDR16C5
   Evidence: PMID 12226107, 12372410, 1503811, 15258582, 15322982

7. Retinol Isomerase (9-Cis), EC 5.2.1.7
   Retinol <=> 9-Cis-Retinol  (cytosol)
   Evidence: PMID 1503811

8. Retinol Dehydrogenase (9-Cis, NADPH), EC 1.1.1.105
   Nicotinamide Adenine Dinucleotide Phosphate + 9-Cis-Retinol => Proton + Nicotinamide Adenine Dinucleotide Phosphate - Reduced + All-Trans-Retinal  (cytosol)
   Genes: SDR16C5 or RDH13 or RDH12 or RDH11 or RDH14 or RDH8
   Evidence: PMID 12226107, 12372410, 12435598, 1503811, 15258582, 15322982

9. RE2651, EC 2.5.1.18
   Retinal <=> All-Trans-Retinal  (endoplasmic reticulum)
   Evidence: PMID 9647871

10. Retinal Dehydrogenase, EC 1.2.1.36
   Water + Nicotinamide Adenine Dinucleotide + All-Trans-Retinal <=> 2 Proton + Nicotinamide Adenine Dinucleotide - Reduced + 9-Cis-Retinoate  (endoplasmic reticulum)
   Evidence: PMID 10559215, 11007799, 11279029

11. RE2658, EC 3.2.1.31
   All-Trans-Retinoate <=> 9-Cis-Retinoate  (endoplasmic reticulum)
   Evidence: PMID 9647871

12. RE2655, EC 1.6.5.5
   Retinal <=> 13-Cis-Retinal  (endoplasmic reticulum)
   Evidence: PMID 9647871

13. Retinal Dehydrogenase, EC 1.2.1.36
   Water + Nicotinamide Adenine Dinucleotide + 13-Cis-Retinal <=> 2 Proton + Nicotinamide Adenine Dinucleotide - Reduced + 13-Cis-Retinoate  (endoplasmic reticulum)
   Evidence: PMID 10559215, 11007799

14. RE2659, EC 3.2.1.31
   All-Trans-Retinoate <=> 13-Cis-Retinoate  (endoplasmic reticulum)
   Evidence: PMID 9647871

Genes: RDH10, RDH13, RDH12, RDH11, SDR16C5, RDH14, RDH8, RDH5